Organism: Homo sapiens
Category: Metabolic

## Summary
A triglyceride (TG, triacylglycerol, TAG, or triacylglyceride) is an ester derived from glycerol and three fatty acids. Triglycerides are the main constituents of body fat in humans and other animals, as well as vegetable fat. They are also present in the blood to enable the bidirectional transference of adipose fat and blood glucose from the liver, and are a major component of human skin oils. (Wikipedia) De novo biosynthesis of triglycerides is also known as the phosphatidic acid pathway, and it is mainly associated with the liver and adipose tissue. All membrane-localized enzymes are coloured dark green in the image. First, dihydroxyacetone phosphate (or glycerone phosphate) from glycolysis is used by the cytosolic enzyme glycerol-3-phosphate dehydrogenase [NAD(+)] to synthesize sn-glycerol 3-phosphate. Second, the mitochondrial outer membrane enzyme glycerol-3-phosphate acyltransferase esterifies an acyl-group to the sn-1 position of sn-glycerol 3-phosphate to form 1-acyl-sn-glycerol 3-phosphate (lysophosphatidic acid or LPA). The next three steps are localized to the endoplasmic reticulum membrane. The enzyme 1-acyl-sn-glycerol-3-phosphate acyltransferase converts LPA into phosphatidic acid (1,2-diacyl-sn-glycerol 3-phosphate) by esterifying an acyl-group to the sn-2 position of the glycerol backbone. Next, magnesium-dependent phosphatidate phosphatase catalyzes the conversion of phosphatidic acid into diacylglycerol. Last, the enzyme diacylglycerol O-acyltransferase synthesizes triacylglycerol from diacylglycerol and a fatty acyl-CoA.

## Proteins
Glycerol-3-phosphate acyltransferase 1, mitochondrial (GPAM, Q9HCL2); Glycerol-3-phosphate dehydrogenase [NAD(+)], cytoplasmic (GPD1, P21695); 1-acyl-sn-glycerol-3-phosphate acyltransferase alpha (AGPAT1, Q99943); Diacylglycerol O-acyltransferase 1 (DGAT1, O75907); Phosphatidate phosphatase LPIN1 (LPIN1, Q14693)

## Metabolites
Coenzyme A; DG(22:1(13Z)/20:3(5Z,8Z,11Z)/0:0); Dihomo-gamma-Linolenoyl-CoA; Dihydroxyacetone phosphate; Erucoyl-CoA; Glycerol 3-phosphate; Hydrogen Ion; LPA(22:1(13Z)/0:0); Meadoyl-CoA; NAD; NADH; PA(22:1(13Z)/20:3(5Z,8Z,11Z)); Phosphate; TG(22:1(13Z)/20:3(5Z,8Z,11Z)/20:3(8Z,11Z,14Z)); Water

## Reactions and transport
1. NADH + Dihydroxyacetone phosphate + Hydrogen Ion => NAD + Glycerol 3-phosphate; catalyst: Glycerol-3-phosphate dehydrogenase [NAD(+)], cytoplasmic (GPD1)
2. Glycerol 3-phosphate + Erucoyl-CoA => Coenzyme A + LPA(22:1(13Z)/0:0); catalyst: Glycerol-3-phosphate acyltransferase 1, mitochondrial (GPAM)
3. LPA(22:1(13Z)/0:0) + Meadoyl-CoA => Coenzyme A + PA(22:1(13Z)/20:3(5Z,8Z,11Z)); catalyst: 1-acyl-sn-glycerol-3-phosphate acyltransferase alpha (AGPAT1)
4. Water + PA(22:1(13Z)/20:3(5Z,8Z,11Z)) => DG(22:1(13Z)/20:3(5Z,8Z,11Z)/0:0) + Phosphate; catalyst: Phosphatidate phosphatase LPIN1 (LPIN1)
5. DG(22:1(13Z)/20:3(5Z,8Z,11Z)/0:0) + Dihomo-gamma-Linolenoyl-CoA => Coenzyme A + TG(22:1(13Z)/20:3(5Z,8Z,11Z)/20:3(8Z,11Z,14Z)); catalyst: Diacylglycerol O-acyltransferase 1 (DGAT1)

## Linked pathways
Glycolysis via Dihydroxyacetone phosphate

## References
PMID 18238778, PMID 21873652, PMID 16214399, PMID 8944226, PMID 24549054, PMID 7772607, PMID 14702039, PMID 17974005

Pathway: De Novo Triacylglycerol Biosynthesis TG(22:1(13Z)/20:3(5Z,8Z,11Z)/20:3(8Z,11Z,14Z)) (SMP0036872, PW037774)